Dioxin degradation in Streptococcus pneumoniae (strain Hungary19A-6)
Subsystem of Path2Models BMID000000140429, a genome-scale metabolic model of Streptococcus pneumoniae (strain Hungary19A-6). It holds 2 reactions and 3 genes.
The model assigns no subsystems; reactions are grouped by the KEGG pathway of their KEGG reaction, so a group may be only a fragment of its pathway. Arrows are two-way because the pipeline did not curate directions.

1. acetaldehyde:NAD+ oxidoreductase (CoA-acetylating), EC 1.2.1.10
   H(+) + NADH(2-) + acetyl-CoA(4-) ⇌ CoA + acetaldehyde + NAD(+)  (intracellular)
   Genes: SPH_2179 or MetaCyc_GHY0_2143_MONOMER

2. R03966, EC 5.3.2.-, 5.3.2.6
   (3E)-2-oxohex-3-enedioate ⇌ (3E)-2-oxohex-3-enedioate  (intracellular)
   Genes: SPH_1120